AGORA2 Lactobacillus paracasei subsp tolerans Lpl14: Fatty acid oxidation
Organism: Lactobacillus paracasei subsp tolerans Lpl14
10 reactions and 9 genes.
Reactions are grouped by the subsystem they have in other AGORA2 strains.

1. acetyl-CoA C-acyltransferase (butanoyl-CoA) (r) (ACACT2r), EC 2.3.1.16
   Acetyl-CoA + Butanoyl-CoA <=> 3-Oxohexanoyl-CoA + Coenzyme A  (cytoplasm)
   Genes: LPL14_RS09895 or LPL14_RS09895 or WP_016372890.1

2. acetyl-CoA C-acyltransferase (hexanoyl-CoA) (r) (ACACT3r), EC 2.3.1.16
   Acetyl-CoA + Hexanoyl-CoA (n-C6:0CoA) <=> 3-Oxooctanoyl-CoA + Coenzyme A  (cytoplasm)
   Genes: LPL14_RS09895

3. acetyl-CoA C-acyltransferase (octanoyl-CoA) (r) (ACACT4r), EC 2.3.1.16
   Acetyl-CoA + Octanoyl-CoA (n-C8:0CoA) <=> 3-Oxodecanoyl-CoA + Coenzyme A  (cytoplasm)
   Genes: LPL14_RS09895

4. acetyl-CoA C-acyltransferase (decanoyl-CoA) (r) (ACACT5r), EC 2.3.1.16
   Acetyl-CoA + Decanoyl-CoA (n-C10:0CoA) <=> 3-Oxododecanoyl-CoA + Coenzyme A  (cytoplasm)
   Genes: LPL14_RS09895

5. acetyl-CoA C-acyltransferase (dodecanoyl-CoA) (r) (ACACT6r), EC 2.3.1.16
   Acetyl-CoA + Dodecanoyl-CoA (n-C12:0CoA) <=> 3-Oxotetradecanoyl-CoA + Coenzyme A  (cytoplasm)
   Genes: LPL14_RS09895

6. acetyl-CoA C-acyltransferase (tetradecanoyl-CoA) (r) (ACACT7r), EC 2.3.1.16
   Acetyl-CoA + Tetradecanoyl-CoA (n-C14:0CoA) <=> 3-oxopalmitoyl-CoA(4-) + Coenzyme A  (cytoplasm)
   Genes: LPL14_RS09895

7. O-Acylcarnitine acylhydrolase (ACAH)
   Water + O-Acylcarnitine <=> R total + L-Carnitine + proton  (cytoplasm)
   Genes: WP_003587492.1 or LPL14_RS05380

8. Acetyl Coenzyme A Acp Transacylase (ACOATA), EC 2.3.1.38
   acyl carrier protein + Acetyl-CoA <=> Acetyl-ACP + Coenzyme A  (cytoplasm)
   Genes: LPL14_RS10310 and LPL14_RS10335

9. Malonyl Coenzyme A-Acp Transacylase (MCOATA), EC 2.3.1.85
   acyl carrier protein + Malonyl-CoA <=> Coenzyme A + Malonyl-[acyl-carrier protein]  (cytoplasm)
   Genes: LPL14_RS10320

10. Palmitoyl-CoA:retinol O-acyltransferase (PCOAAT)
   O2 + Palmitoyl-CoA (n-C16:0CoA) + All-trans-Retinol => Retinyl Palmitate + Coenzyme A + Water  (cytoplasm)
   Genes: WP_003587532.1 or LPL14_RS10135

Genes: LPL14_RS09895, WP_016372890.1, WP_003587492.1, LPL14_RS05380, LPL14_RS10310, LPL14_RS10335, LPL14_RS10320, WP_003587532.1, LPL14_RS10135